One subsystem of OAcetModel (HelgeMonsson/MasterThesis), a genome-scale metabolic model of Escherichia coli str. K-12 substr. MG1655: 9 reactions and 10 genes.
The model file names no subsystems; reactions are grouped by the subsystem or pathway that their identifiers have in BiGG, VMH, KEGG or MetaCyc, so a group may be only a fragment of its pathway.

1. Aminoacetone:oxygen oxidoreductase(deaminating)(flavin-containing), EC 1.4.3.21, 1.4.3.4, 1.4.3.6
   Aminoacetone + H2O + O2 -> Hydrogen peroxide + Methylglyoxal + Ammonium  (cytosol)

2. Aldose reductase (methylglyoxal), EC 1.1.1, 1.1.1.-
   H+ + Methylglyoxal + NADPH -> Acetol cytosol + NADP+  (cytosol)
   Genes: dkgA or dkgB or yeaE or gpr

3. Aldose reductase (methylglyoxal) (nadh)
   H+ + Methylglyoxal + NADH -> Acetol cytosol + NAD+  (cytosol)
   Genes: ydjG

4. Glyoxalase III, EC 4.2.1.130
   H2O + Methylglyoxal -> H+ + D-Lactate  (cytosol)
   Genes: hchA

5. D-Lactaldehyde:NAD+ 1-oxidoreductase, EC 1.1.1.78, 1.1.1.79
   H+ + Methylglyoxal + NADH -> D-Lactaldehyde + NAD+  (cytosol)
   Genes: gldA

6. L-Lactaldehyde:NADP+ 1-oxidoreductase, EC 1.1.1.283, 1.2.1.49
   H+ + Methylglyoxal + NADPH -> L-Lactaldehyde + NADP+  (cytosol)

7. Lactoylglutathione lyase, EC 4.4.1.5
   Reduced glutathione + Methylglyoxal -> (R)-S-Lactoylglutathione  (cytosol)
   Genes: gloA

8. Hydroxyacylglutathione hydrolase, EC 3.1.2.6
   H2O + (R)-S-Lactoylglutathione -> Reduced glutathione + H+ + D-Lactate  (cytosol)
   Genes: gloB

9. Methylglyoxal synthase, EC 4.2.3.3
   Dihydroxyacetone phosphate -> Methylglyoxal + Phosphate  (cytosol)
   Genes: mgsA

Genes: dkgA, dkgB, yeaE, gpr, ydjG, gloB, hchA, gldA, gloA, mgsA

Subsystem: Methylglyoxal Metabolism